A KEGG organism pathway
Organism: Acetobacter pasteurianus IFO 3283-12 (Prokaryotes > Bacteria > Alphaproteobacteria > Acetobacter)
Projected from a reference pathway through KEGG orthologs, so not all of it need apply to this organism.
Only part of this genome's gene assignments is listed here.

Reactions
- di-trans,poly-cis-Undecaprenyl diphosphate => di-trans,poly-cis-Undecaprenyl phosphate. di-trans,poly-cis-Undecaprenyl diphosphate + H2O <=> di-trans,poly-cis-Undecaprenyl phosphate + Orthophosphate (R05627, EC 3.6.1.27). Catalysed by undecaprenyl-diphosphatase: APA12_11380.

Name of this pathway: Teichoic acid biosynthesis - Acetobacter pasteurianus IFO 3283-12
KEGG pathway apg00552
Class: Metabolism > Glycan biosynthesis and metabolism

Teichoic acids (TAs) are a class of cell surface glycopolymers found in the cell wall of Gram-positive bacteria. They are anionic polymers consisting of glycerol phosphate (GroP) or ribitol phosphate (RboP) repeat units linked by phosphodiester bonds. There are two types of teichoic acids: wall teichoic acid (WTA), which is attached to peptidoglycan by a disaccharide linkage unit, and lipoteichoic acid (LTA), which is attached to the plasma membrane by the Glc-DAG anchor. The repat units of both WTA and LTA may further be modified by glycosyl residues and/or D-alanine esters, generating structural variations.
